fatty acid beta-oxidation II (peroxisome) in Klebsiella pneumoniae subsp. pneumoniae HS11286
Subsystem of Klebsiella_pneumoniae_subsp._pneumoniae_HS11286_Metacyc (JunGeng/Microbiota-D3), a genome-scale metabolic model of Klebsiella pneumoniae subsp. pneumoniae HS11286. It holds 3 reactions and 3 genes.

reaction | equation | compartment | EC | gene rule | PMID
enoyl-CoA hydratase;(3S)-3-hydroxyacyl-CoA hydro-lyase;2-enoyl-CoA hydratase;Enoyl-CoA hydratase, mitochondrial | trans-2,3-dehydroacyl-CoA + H2O -> (3S)-3-hydroxyacyl-CoA | system | 4.2.1.17 | KPHS_01860 [YP_005224486.1] or KPHS_37920 [YP_005228092.1] | -
3-hydroxyacyl-CoA dehydrogenase;(S)-3-hydroxyacyl-CoA:NAD+ oxidoreductase;Hydroxyacyl-coenzyme A dehydrogenase, mitochondrial;3S-hydroxyacyl-CoA dehydrogenase;3-hydroxyacyl-CoA dehydrogenase type-2 | (3S)-3-hydroxyacyl-CoA + NAD+ -> 3-KETOACYL-COA + NADH + H+ | system | 1.1.1.35 | KPHS_01860 [YP_005224486.1] or KPHS_37920 [YP_005228092.1] | -
fatty acid:CoA ligase (AMP-forming);Long-chain-fatty-acid--CoA ligase 5;fatty acid-CoA ligase;Long-chain-fatty-acid--CoA ligase ACSBG1;short chain acyl-CoA synthetase;Long-chain-fatty-acid--CoA ligase 6;fatty acyl-CoA synthetase;Long-chain-fatty-acid--CoA ligase 3;2,3,4-saturated fatty acyl-CoA ligase;long-chain acyl-CoA synthetase;Long-chain-fatty-acid--CoA ligase ACSBG2;Long-chain-fatty-acid--CoA ligase 4 | ATP + coenzyme A + CPD66-39 -> AMP + diphosphate + Saturated-Fatty-Acyl-CoA | system | 6.2.1.3 | KPHS_33350 [YP_005227635.1] | -